AGORA2 Staphylococcus epidermidis VCU105: Peptide metabolism
Organism: Staphylococcus epidermidis VCU105
18 reactions and 4 genes.

- L-alanyl-L-aspartate + H2O <-> L-alanine + L-aspartate in the cytosol. Hydrolysis of L-alanyl-L-aspartate (EC 3.4.11.23), encoded by (SEVCU105_RS07650 or WP_001830397.1) or SEVCU105_RS04220 or SEVCU105_RS01415.
- L-alanyl-L-glutamine + H2O <-> L-alanine + L-glutamine in the cytosol. Hydrolysis of L-alanyl-L-glutamine (EC 3.4.11.23), encoded by (WP_001830397.1 or SEVCU105_RS07650) or SEVCU105_RS04220 or SEVCU105_RS01415.
- L-alanyl-L-glutamate + H2O <-> L-alanine + L-glutamate in the cytosol. Hydrolysis of L-alanyl-L-glutamate (EC 3.4.11.23), encoded by (WP_001830397.1 or SEVCU105_RS07650) or SEVCU105_RS04220 or SEVCU105_RS01415.
- L-alanylglycine + H2O <-> L-alanine + Glycine in the cytosol. Hydrolysis of L-alanylglycine (EC 3.4.11.23), encoded by (WP_001830397.1 or SEVCU105_RS07650) or SEVCU105_RS04220 or SEVCU105_RS01415.
- L-alanyl-L-histidine + H2O <-> L-alanine + L-histidine in the cytosol. Hydrolysis of L-alanyl-L-histidine (EC 3.4.11.23), encoded by (SEVCU105_RS07650 or WP_001830397.1) or SEVCU105_RS04220 or SEVCU105_RS01415.
- L-alanyl-L-leucine + H2O <-> L-alanine + L-leucine in the cytosol. Hydrolysis of L-alanyl-L-leucine (EC 3.4.11.23), encoded by (SEVCU105_RS07650 or WP_001830397.1) or SEVCU105_RS04220 or SEVCU105_RS01415.
- L-alanyl-L-threonine + H2O <-> L-alanine + L-threonine in the cytosol. Hydrolysis of L-alanyl-L-threonine (EC 3.4.11.23), encoded by (WP_001830397.1 or SEVCU105_RS07650) or SEVCU105_RS04220 or SEVCU105_RS01415.
- H2O + L-methionyl-L-alanine <-> L-alanine + L-methionine in the cytosol. Hydrolysis of L-methionyl-L-alanine (EC 3.4.11.23), encoded by (SEVCU105_RS07650 or WP_001830397.1) or SEVCU105_RS04220 or SEVCU105_RS01415.
- Glycyl-L-methionine + H2O <-> Glycine + L-methionine in the cytosol. Hydrolysis of Glycyl-L-methionine (EC 3.4.11.23), encoded by (SEVCU105_RS07650 or WP_001830397.1) or SEVCU105_RS04220 or SEVCU105_RS01415.
- Glycyl-L-asparagine + H2O <-> L-asparagine + Glycine in the cytosol. Hydrolysis of Glycyl-L-asparagine (EC 3.4.11.23), encoded by (WP_001830397.1 or SEVCU105_RS07650) or SEVCU105_RS04220 or SEVCU105_RS01415.
- Glycyl-L-aspartate + H2O <-> L-aspartate + Glycine in the cytosol. Hydrolysis of Glycyl-L-aspartate (EC 3.4.11.23), encoded by (SEVCU105_RS07650 or WP_001830397.1) or SEVCU105_RS04220 or SEVCU105_RS01415.
- Glycyl-L-glutamine + H2O <-> L-glutamine + Glycine in the cytosol. Hydrolysis of Glycyl-L-glutamine (EC 3.4.11.23), encoded by (SEVCU105_RS07650 or WP_001830397.1) or SEVCU105_RS04220 or SEVCU105_RS01415.
- Glycyl-L-glutamate + H2O <-> L-glutamate + Glycine in the cytosol. Hydrolysis of Glycyl-L-glutamate (EC 3.4.11.23), encoded by (WP_001830397.1 or SEVCU105_RS07650) or SEVCU105_RS04220 or SEVCU105_RS01415.
- Glycylleucine + H2O <-> Glycine + L-leucine in the cytosol. Hydrolysis of Glycylleucine (EC 3.4.11.2), encoded by (SEVCU105_RS07650 or WP_001830397.1) or SEVCU105_RS04220 or SEVCU105_RS01415.
- Glycylphenylalanine + H2O <-> Glycine + L-phenylalanine in the cytosol. Hydrolysis of Glycylphenylalanine (EC 3.4.11.2), encoded by (WP_001830397.1 or SEVCU105_RS07650) or SEVCU105_RS04220 or SEVCU105_RS01415.
- Glycylproline + H2O <-> Glycine + L-proline in the cytosol. Hydrolysis of Prolylglycine (EC 3.4.13.18), encoded by (WP_001830397.1 or SEVCU105_RS07650) or SEVCU105_RS04220 or SEVCU105_RS01415.
- Glycyl-L-tyrosine + H2O <-> Glycine + L-tyrosine in the cytosol. Hydrolysis of Glycyl-L-tyrosine (EC 3.4.11.23), encoded by (WP_001830397.1 or SEVCU105_RS07650) or SEVCU105_RS04220 or SEVCU105_RS01415.
- Gly-Cys + H2O -> L-cysteine + Glycine in the cytosol. Gly-Cys aminopeptidase, encoded by (WP_001830397.1 or SEVCU105_RS07650) or SEVCU105_RS04220 or SEVCU105_RS01415.